One subsystem of Path2Models BMID000000142807, a genome-scale metabolic model of Lactobacillus brevis KB290: 12 reactions and 18 genes.
The model assigns no subsystems; reactions are grouped by the KEGG pathway of their KEGG reaction, so a group may be only a fragment of its pathway. Arrows are two-way because the pipeline did not curate directions.

- H2O + fumarate(2-) <=> (S)-malate in the intracellular. (S)-malate hydro-lyase (fumarate-forming) (EC 4.2.1.2), encoded by LVISKB_0726.
- CoA + acetoacetyl-CoA(4-) <=> 2 acetyl-CoA(4-) in the intracellular. Acetyl-CoA:acetyl-CoA C-acetyltransferase (EC 2.3.1.16, 2.3.1.9), encoded by LVISKB_2289.
- CoA + acetyl phosphate(2-) <=> acetyl-CoA(4-) + phosphate in the intracellular. acetyl-CoA:phosphate acetyltransferase (EC 2.3.1.8), encoded by LVISKB_0685.
- H(+) + malonyl-CoA(5-) + ADP + phosphate <=> acetyl-CoA(4-) + ATP + bicarbonate in the intracellular. Acetyl-CoA:carbon-dioxide ligase (ADP-forming) (EC 6.4.1.2), encoded by LVISKB_1041 or LVISKB_1043 or LVISKB_1044 or LVISKB_1045.
- H(+) + CO(2) + reduced ferredoxin + acetyl-CoA(4-) <=> CoA + oxidized ferredoxin + pyruvate in the intracellular. pyruvate:ferredoxin 2-oxidoreductase (CoA-acetylating) (EC 1.2.7.-, 1.2.7.1), encoded by LVISKB_1352 or LVISKB_1353 or LVISKB_1354 or LVISKB_1355.
- 2 H(+) + CO(2) + 2 reduced ferredoxin + succinyl-CoA(5-) <=> CoA + 2 oxidized ferredoxin + 2-oxoglutarate in the intracellular. 2-oxoglutarate:ferredoxin oxidoreductase (decarboxylating) (EC 1.2.7.3), encoded by LVISKB_1352.
- H2O + pyruvate + ATP <=> 2 H(+) + AMP + phosphoenolpyruvate + phosphate in the intracellular. ATP:pyruvate,water phosphotransferase (EC 2.7.9.2), encoded by LVISKB_1215.
- acetyl phosphate(2-) + ADP <=> acetate + ATP in the intracellular. ATP:acetate phosphotransferase (EC 2.7.2.1, 2.7.2.15), encoded by LVISKB_0127 or LVISKB_0878 or LVISKB_1532.
- (6R)-5,10-methylenetetrahydrofolate + NADP(+) <=> (6R)-5,10-methenyltetrahydrofolate + NADPH in the intracellular. 5,10-methylenetetrahydrofolate:NADP+ oxidoreductase (EC 1.5.1.5), encoded by LVISKB_0992.
- H2O + (6R)-5,10-methenyltetrahydrofolate <=> H(+) + 10-formyltetrahydrofolate(2-) in the intracellular. 5,10-Methenyltetrahydrofolate 5-hydrolase (decyclizing) (EC 3.5.4.9, 6.3.4.3), encoded by LVISKB_0992.
- ATP + formate + (6S)-5,6,7,8-tetrahydrofolate <=> 10-formyltetrahydrofolate(2-) + ADP + phosphate in the intracellular. Formate:tetrahydrofolate ligase (ADP-forming) (EC 3.5.4.9, 6.3.4.3), encoded by LVISKB_1143.
- H(+) + NADH(2-) + acetoacetyl-CoA(4-) <=> (S)-3-hydroxybutanoyl-CoA(4-) + NAD(+) in the intracellular. (S)-3-Hydroxybutanoyl-CoA:NAD+ oxidoreductase (EC 1.1.1.157, 1.1.1.211, 1.1.1.35), encoded by LVISKB_0607.

Subsystem: Carbon fixation pathways in prokaryotes